# Cardiolipin Biosynthesis CL(a-13:0/i-16:0/i-22:0/i-22:0) (SMP0046848, PW047754)

Organism: Homo sapiens
Category: Disease

## Reactions and transport
1. NADH + Dihydroxyacetone phosphate + Hydrogen Ion => NAD + Glycerol 3-phosphate; enzyme: Glycerol-3-phosphate dehydrogenase [NAD(+)], cytoplasmic (GPD1)
2. Anteisotridecanoyl-CoA + Glycerol 3-phosphate => Coenzyme A + LPA(a-13:0/0:0); enzyme: Glycerol-3-phosphate acyltransferase 1, mitochondrial (GPAM)
3. Isohexadecanoyl-CoA + LPA(a-13:0/0:0) => Coenzyme A + PA(a-13:0/i-16:0); enzyme: 1-acyl-sn-glycerol-3-phosphate acyltransferase epsilon (AGPAT5)
4. Cytidine triphosphate + PA(a-13:0/i-16:0) => CDP-DG(a-13:0/i-16:0) + Pyrophosphate; enzyme: Phosphatidate cytidylyltransferase 2 (CDS2); EC 2.7.7.41
5. CDP-DG(a-13:0/i-16:0) + Glycerol 3-phosphate => Cytidine monophosphate + PGP(a-13:0/i-16:0); enzyme: CDP-diacylglycerol--glycerol-3-phosphate 3-phosphatidyltransferase, mitochondrial (PGS1); EC 2.7.8.5
6. Water + PGP(a-13:0/i-16:0) => Phosphate + PG(a-13:0/i-16:0); enzyme: Phosphatidylglycerophosphatase and protein-tyrosine phosphatase 1 (PTPMT1)
7. PG(a-13:0/i-16:0) + CDP-DG(i-22:0/i-22:0) => Cytidine monophosphate + CL(a-13:0/i-16:0/i-22:0/i-22:0); enzyme: Cardiolipin synthase (CRLS1)

## Linked pathways
Glycolysis via Dihydroxyacetone phosphate

## Proteins
Phosphatidate cytidylyltransferase 2 (CDS2, O95674); Cardiolipin synthase (CRLS1, Q9UJA2); CDP-diacylglycerol--glycerol-3-phosphate 3-phosphatidyltransferase, mitochondrial (PGS1, Q32NB8); Glycerol-3-phosphate acyltransferase 1, mitochondrial (GPAM, Q9HCL2); Glycerol-3-phosphate dehydrogenase [NAD(+)], cytoplasmic (GPD1, P21695); Phosphatidylglycerophosphatase and protein-tyrosine phosphatase 1 (PTPMT1, Q8WUK0); 1-acyl-sn-glycerol-3-phosphate acyltransferase epsilon (AGPAT5, Q9NUQ2)

## Metabolites
Anteisotridecanoyl-CoA; CDP-DG(a-13:0/i-16:0); CDP-DG(i-22:0/i-22:0); CL(a-13:0/i-16:0/i-22:0/i-22:0); Coenzyme A; Cytidine monophosphate; Cytidine triphosphate; Dihydroxyacetone phosphate; Glycerol 3-phosphate; Hydrogen Ion; Isohexadecanoyl-CoA; LPA(a-13:0/0:0); NAD; NADH; PA(a-13:0/i-16:0); PG(a-13:0/i-16:0); PGP(a-13:0/i-16:0); Phosphate; Pyrophosphate; Water

## Description
Cardiolipin (CL) is an important component of the inner mitochondrial membrane where it constitutes about 20% of the total lipid composition. It is essential for the optimal function of numerous enzymes that are involved in mitochondrial energy metabolism. (Wikipedia) Cardiolipin biosynthesis occurs mainly in the mitochondria, but there also exists an alternative synthesis route for CDP-diacylglycerol that takes place in the endoplasmic reticulum. This second route may supplement this pathway. All membrane-localized enzymes are coloured dark green in the image. First, dihydroxyacetone phosphate (or glycerone phosphate) from glycolysis is used by the cytosolic enzyme glycerol-3-phosphate dehydrogenase [NAD(+)] to synthesize sn-glycerol 3-phosphate. Second, the mitochondrial outer membrane enzyme glycerol-3-phosphate acyltransferase esterifies an acyl-group to the sn-1 position of sn-glycerol 3-phosphate to form 1-acyl-sn-glycerol 3-phosphate (lysophosphatidic acid or LPA). Third, the enzyme 1-acyl-sn-glycerol-3-phosphate acyltransferase converts LPA into phosphatidic acid (PA or 1,2-diacyl-sn-glycerol 3-phosphate) by esterifying an acyl-group to the sn-2 position of the glycerol backbone. PA is then transferred to the inner mitochondrial membrane to continue cardiolipin synthesis. Fourth, magnesium-dependent phosphatidate cytidylyltransferase catalyzes the conversion of PA into CDP-diacylglycerol. Fifth, CDP-diacylglycerol--glycerol-3-phosphate 3-phosphatidyltransferase synthesizes phosphatidylglycerophosphate (PGP). Sixth, phosphatidylglycerophosphatase and protein-tyrosine phosphatase dephosphorylates PGP to form phosphatidylglycerol (PG). Last, cardiolipin synthase catalyzes the synthesis of cardiolipin by transferring a phosphatidyl group from a second CDP-diacylglycerol to PG. It requires a divalent metal cation cofactor. Newly synthesized cardiolipins undergo remodeling, a process carried out by the enzyme tafazzin. A mutated tafazzin gene disrupts this post-synthetic remodeling and causes Barth syndrome (BTHS), an X-linked human disease (PMID: 16973164). BTHS patients seem to lack acyl specificity and consequently, many potential cardiolipin species can exist (PMID: 16226238).

## References
PMID 16678169, PMID 21173190, PMID 22409430, PMID 18238778, PMID 16460752, PMID 24549054, PMID 7772607, PMID 14702039, PMID 17974005